4-hydroxyphenylacetate degradation in an organism or community that the file does not name
Subsystem of 0_base (AuReMe/MeneVal), a genome-scale metabolic model of an organism or community that the file does not name. It holds 4 reactions and 4 genes.
The model file names no subsystems; reactions are grouped by the subsystem or pathway that their identifiers have in BiGG, VMH, KEGG or MetaCyc, so a group may be only a fragment of its pathway.

1. 4-hydroxy-2-oxo-heptandioate succinate semialdehyde-lyase
   (4S)-4-hydroxy-2-oxoheptanedioate => succinate semialdehyde + pyruvate  (cytosol)
   Genes: c2787

2. Succinate-semialdehyde dehydrogenase (NADP+)
   H2O + succinate semialdehyde + NADP+ => succinate + NADPH + 2 H+  (cytosol)
   Genes: c3209

3. 5-carboxymethyl-2-hydroxymuconic-semialdehyde:NAD+ oxidoreductase
   2-hydroxy-5-carboxymethylmuconate semialdehyde + H2O + NAD+ => 5-carboxymethyl-2-hydroxymuconate + 2 H+ + NADH  (cytosol)
   Genes: c0432

4. 4 HPA 3-hydroxylase
   (4-hydroxyphenyl)acetate + dioxygen + FADH2 => (3,4-dihydroxyphenyl)acetate + H+ + H2O + FAD  (cytosol)
   Genes: c1144